Cardiolipin Biosynthesis CL(a-13:0/i-21:0/i-18:0/18:2(9Z,11Z)) (SMP0048369, PW049275)

Organism: Homo sapiens
Category: Disease

Summary:
Cardiolipin (CL) is an important component of the inner mitochondrial membrane where it constitutes about 20% of the total lipid composition. It is essential for the optimal function of numerous enzymes that are involved in mitochondrial energy metabolism. (Wikipedia) Cardiolipin biosynthesis occurs mainly in the mitochondria, but there also exists an alternative synthesis route for CDP-diacylglycerol that takes place in the endoplasmic reticulum. This second route may supplement this pathway. All membrane-localized enzymes are coloured dark green in the image. First, dihydroxyacetone phosphate (or glycerone phosphate) from glycolysis is used by the cytosolic enzyme glycerol-3-phosphate dehydrogenase [NAD(+)] to synthesize sn-glycerol 3-phosphate. Second, the mitochondrial outer membrane enzyme glycerol-3-phosphate acyltransferase esterifies an acyl-group to the sn-1 position of sn-glycerol 3-phosphate to form 1-acyl-sn-glycerol 3-phosphate (lysophosphatidic acid or LPA). Third, the enzyme 1-acyl-sn-glycerol-3-phosphate acyltransferase converts LPA into phosphatidic acid (PA or 1,2-diacyl-sn-glycerol 3-phosphate) by esterifying an acyl-group to the sn-2 position of the glycerol backbone. PA is then transferred to the inner mitochondrial membrane to continue cardiolipin synthesis. Fourth, magnesium-dependent phosphatidate cytidylyltransferase catalyzes the conversion of PA into CDP-diacylglycerol. Fifth, CDP-diacylglycerol--glycerol-3-phosphate 3-phosphatidyltransferase synthesizes phosphatidylglycerophosphate (PGP). Sixth, phosphatidylglycerophosphatase and protein-tyrosine phosphatase dephosphorylates PGP to form phosphatidylglycerol (PG). Last, cardiolipin synthase catalyzes the synthesis of cardiolipin by transferring a phosphatidyl group from a second CDP-diacylglycerol to PG. It requires a divalent metal cation cofactor. Newly synthesized cardiolipins undergo remodeling, a process carried out by the enzyme tafazzin. A mutated tafazzin gene disrupts this post-synthetic remodeling and causes Barth syndrome (BTHS), an X-linked human disease (PMID: 16973164). BTHS patients seem to lack acyl specificity and consequently, many potential cardiolipin species can exist (PMID: 16226238).

Reactions:
1. NADH + Dihydroxyacetone phosphate + Hydrogen Ion => NAD + Glycerol 3-phosphate; enzyme: Glycerol-3-phosphate dehydrogenase [NAD(+)], cytoplasmic (GPD1)
2. Anteisotridecanoyl-CoA + Glycerol 3-phosphate => Coenzyme A + LPA(a-13:0/0:0); enzyme: Glycerol-3-phosphate acyltransferase 1, mitochondrial (GPAM)
3. Isoheneicosanoyl-CoA + LPA(a-13:0/0:0) => Coenzyme A + PA(a-13:0/i-21:0); enzyme: 1-acyl-sn-glycerol-3-phosphate acyltransferase epsilon (AGPAT5)
4. Cytidine triphosphate + PA(a-13:0/i-21:0) => CDP-DG(a-13:0/i-21:0) + Pyrophosphate; enzyme: Phosphatidate cytidylyltransferase 2 (CDS2); EC 2.7.7.41
5. CDP-DG(a-13:0/i-21:0) + Glycerol 3-phosphate => Cytidine monophosphate + PGP(a-13:0/i-21:0); enzyme: CDP-diacylglycerol--glycerol-3-phosphate 3-phosphatidyltransferase, mitochondrial (PGS1); EC 2.7.8.5
6. PGP(a-13:0/i-21:0) + Water => PG(a-13:0/i-21:0) + Phosphate; enzyme: Phosphatidylglycerophosphatase and protein-tyrosine phosphatase 1 (PTPMT1)
7. PG(a-13:0/i-21:0) + CDP-DG(i-18:0/18:2(9Z,11Z)) => Cytidine monophosphate + CL(a-13:0/i-21:0/i-18:0/18:2(9Z,11Z)); enzyme: Cardiolipin synthase (CRLS1)

Linked pathways:
Glycolysis via Dihydroxyacetone phosphate

Proteins:
Phosphatidate cytidylyltransferase 2 (CDS2, O95674); Cardiolipin synthase (CRLS1, Q9UJA2); CDP-diacylglycerol--glycerol-3-phosphate 3-phosphatidyltransferase, mitochondrial (PGS1, Q32NB8); Glycerol-3-phosphate acyltransferase 1, mitochondrial (GPAM, Q9HCL2); Glycerol-3-phosphate dehydrogenase [NAD(+)], cytoplasmic (GPD1, P21695); Phosphatidylglycerophosphatase and protein-tyrosine phosphatase 1 (PTPMT1, Q8WUK0); 1-acyl-sn-glycerol-3-phosphate acyltransferase epsilon (AGPAT5, Q9NUQ2)

Metabolites:
Anteisotridecanoyl-CoA; CDP-DG(a-13:0/i-21:0); CDP-DG(i-18:0/18:2(9Z,11Z)); CL(a-13:0/i-21:0/i-18:0/18:2(9Z,11Z)); Coenzyme A; Cytidine monophosphate; Cytidine triphosphate; Dihydroxyacetone phosphate; Glycerol 3-phosphate; Hydrogen Ion; Isoheneicosanoyl-CoA; LPA(a-13:0/0:0); NAD; NADH; PA(a-13:0/i-21:0); PG(a-13:0/i-21:0); PGP(a-13:0/i-21:0); Phosphate; Pyrophosphate; Water

References:
PMID 16678169, PMID 21173190, PMID 22409430, PMID 18238778, PMID 16460752, PMID 24549054, PMID 7772607, PMID 14702039, PMID 17974005